Aminobenzoate degradation in Escherichia coli JB1 95
Subsystem of AGORA2 Escherichia coli JB1 95, a genome-scale metabolic model of Escherichia coli JB1 95, version 2.01. It holds 6 reactions and 10 genes.

reaction | equation | compartment | EC | gene rule | PMID
4 hydroxybenzoate carboxy lyase phenol forming | 4-hydroxybenzoate + H+ <=> CO2 + Phenol | cytosol | - | ECJB195_RS18480 | -
4-Nitrophenyl phosphate phosphohydrolase | 4-nitrophenyl phosphate(2-) + H2O => H+ + phosphate + 4-Hydroxynitrobenzene, p-Nitrophenol | cytosol | 3.1.3.1, 3.1.3.2, 3.1.3.41 | (ECJB195_RS28640 or ECJB195_RS01930 or WP_001180889.1 or WP_021351687.1) or (WP_000985541.1 or WP_000114245.1) | -
ATP:anthranilate N-adenylyltransferase | anthranilate + ATP <=> N-Adenylylanthranilate + Diphosphate | cytosol | - | ECJB195_RS03410 | -
4-aminobenzoate,NADPH:oxygen oxidoreductase (1-hydroxylating, decarboxylating) | 4-Aminobenzoate + 2 H+ + NADPH + O2 => 4-Aminophenol + CO2 + H2O + NADP+ | cytosol | - | ECJB195_RS04500 | -
4-aminobenzoate,NADH:oxygen oxidoreductase (1-hydroxylating, decarboxylating) | 4-Aminobenzoate + 2 H+ + NADH + O2 => 4-Aminophenol + CO2 + H2O + NAD+ | cytosol | - | ECJB195_RS04500 | -
Acylamide aminohydrolase | Benzamide + H2O => benzoate + Ammonium | cytosol | 3.5.1.4 | ECJB195_RS03050 | -

Genes: ECJB195_RS18480, ECJB195_RS28640, ECJB195_RS01930, WP_001180889.1, WP_021351687.1, WP_000985541.1, WP_000114245.1, ECJB195_RS03410, ECJB195_RS04500, ECJB195_RS03050